Cardiolipin Biosynthesis CL(i-12:0/a-15:0/i-19:0/a-15:0) (SMP0050004, PW050912)

Organism: Homo sapiens
Category: Disease

Description
Cardiolipin (CL) is an important component of the inner mitochondrial membrane where it constitutes about 20% of the total lipid composition. It is essential for the optimal function of numerous enzymes that are involved in mitochondrial energy metabolism. (Wikipedia) Cardiolipin biosynthesis occurs mainly in the mitochondria, but there also exists an alternative synthesis route for CDP-diacylglycerol that takes place in the endoplasmic reticulum. This second route may supplement this pathway. All membrane-localized enzymes are coloured dark green in the image. First, dihydroxyacetone phosphate (or glycerone phosphate) from glycolysis is used by the cytosolic enzyme glycerol-3-phosphate dehydrogenase [NAD(+)] to synthesize sn-glycerol 3-phosphate. Second, the mitochondrial outer membrane enzyme glycerol-3-phosphate acyltransferase esterifies an acyl-group to the sn-1 position of sn-glycerol 3-phosphate to form 1-acyl-sn-glycerol 3-phosphate (lysophosphatidic acid or LPA). Third, the enzyme 1-acyl-sn-glycerol-3-phosphate acyltransferase converts LPA into phosphatidic acid (PA or 1,2-diacyl-sn-glycerol 3-phosphate) by esterifying an acyl-group to the sn-2 position of the glycerol backbone. PA is then transferred to the inner mitochondrial membrane to continue cardiolipin synthesis. Fourth, magnesium-dependent phosphatidate cytidylyltransferase catalyzes the conversion of PA into CDP-diacylglycerol. Fifth, CDP-diacylglycerol--glycerol-3-phosphate 3-phosphatidyltransferase synthesizes phosphatidylglycerophosphate (PGP). Sixth, phosphatidylglycerophosphatase and protein-tyrosine phosphatase dephosphorylates PGP to form phosphatidylglycerol (PG). Last, cardiolipin synthase catalyzes the synthesis of cardiolipin by transferring a phosphatidyl group from a second CDP-diacylglycerol to PG. It requires a divalent metal cation cofactor. Newly synthesized cardiolipins undergo remodeling, a process carried out by the enzyme tafazzin. A mutated tafazzin gene disrupts this post-synthetic remodeling and causes Barth syndrome (BTHS), an X-linked human disease (PMID: 16973164). BTHS patients seem to lack acyl specificity and consequently, many potential cardiolipin species can exist (PMID: 16226238).

Steps
1. NADH + Dihydroxyacetone phosphate + Hydrogen Ion => NAD + Glycerol 3-phosphate; catalysed by Glycerol-3-phosphate dehydrogenase [NAD(+)], cytoplasmic (GPD1)
2. Isododecanoyl-CoA + Glycerol 3-phosphate => Coenzyme A + LPA(i-12:0/0:0); catalysed by Glycerol-3-phosphate acyltransferase 1, mitochondrial (GPAM)
3. LPA(i-12:0/0:0) + Anteisopentadecanoyl-CoA => Coenzyme A + PA(i-12:0/a-15:0); catalysed by 1-acyl-sn-glycerol-3-phosphate acyltransferase epsilon (AGPAT5)
4. Cytidine triphosphate + PA(i-12:0/a-15:0) => CDP-DG(i-12:0/a-15:0) + Pyrophosphate; catalysed by Phosphatidate cytidylyltransferase 2 (CDS2); EC 2.7.7.41
5. CDP-DG(i-12:0/a-15:0) + Glycerol 3-phosphate => Cytidine monophosphate + PGP(i-12:0/a-15:0); catalysed by CDP-diacylglycerol--glycerol-3-phosphate 3-phosphatidyltransferase, mitochondrial (PGS1); EC 2.7.8.5
6. Water + PGP(i-12:0/a-15:0) => PG(i-12:0/a-15:0) + Phosphate; catalysed by Phosphatidylglycerophosphatase and protein-tyrosine phosphatase 1 (PTPMT1)
7. CDP-DG(i-19:0/a-15:0) + PG(i-12:0/a-15:0) => Cytidine monophosphate + CL(i-12:0/a-15:0/i-19:0/a-15:0); catalysed by Cardiolipin synthase (CRLS1)

Linked pathways
Glycolysis via Dihydroxyacetone phosphate

Proteins
Phosphatidate cytidylyltransferase 2 (CDS2, O95674); Cardiolipin synthase (CRLS1, Q9UJA2); CDP-diacylglycerol--glycerol-3-phosphate 3-phosphatidyltransferase, mitochondrial (PGS1, Q32NB8); Glycerol-3-phosphate acyltransferase 1, mitochondrial (GPAM, Q9HCL2); Glycerol-3-phosphate dehydrogenase [NAD(+)], cytoplasmic (GPD1, P21695); Phosphatidylglycerophosphatase and protein-tyrosine phosphatase 1 (PTPMT1, Q8WUK0); 1-acyl-sn-glycerol-3-phosphate acyltransferase epsilon (AGPAT5, Q9NUQ2)

Metabolites
Anteisopentadecanoyl-CoA; CDP-DG(i-12:0/a-15:0); CDP-DG(i-19:0/a-15:0); CL(i-12:0/a-15:0/i-19:0/a-15:0); Coenzyme A; Cytidine monophosphate; Cytidine triphosphate; Dihydroxyacetone phosphate; Glycerol 3-phosphate; Hydrogen Ion; Isododecanoyl-CoA; LPA(i-12:0/0:0); NAD; NADH; PA(i-12:0/a-15:0); PG(i-12:0/a-15:0); PGP(i-12:0/a-15:0); Phosphate; Pyrophosphate; Water

References
PMID 16678169, PMID 21173190, PMID 22409430, PMID 18238778, PMID 16460752, PMID 24549054, PMID 7772607, PMID 14702039, PMID 17974005